iPSC_DA (opencobra/cobratoolbox): Squalene and cholesterol synthesis
Organism: Homo sapiens
6 reactions and 7 genes.

1. Desmosterol Reductase
   H+ + NADPH + Desmosterol -> NADP+ + Cholesterol  (endoplasmic reticulum)
   Genes: DHCR24

2. Hydroxymethylglutaryl Coenzyme A Reductase (Ir) in Cytosol
   2 H+ + 2 NADPH + Hydroxymethylglutaryl Coenzyme A -> 2 NADP+ + CoA + (R)-Mevalonate  (cytosol)
   Genes: HMGCR

3. Mevalonate Kinase (ATP) Cytosol
   ATP + (R)-Mevalonate -> H+ + ADP + (R)-5-Phosphonatomevalonate  (cytosol)
   Genes: MVK

4. Phosphomevalonate Kinase, Cytosol
   ATP + (R)-5-Phosphonatomevalonate -> ADP + (R)-5-Diphosphomevalonate  (cytosol)
   Genes: PMVK

5. Diphosphomevalonate Decarboxylase, Cytosol
   ATP + (R)-5-Diphosphomevalonate -> ADP + Orthophosphate + CO2 + Isopentenyl Diphosphate  (cytosol)
   Genes: MVD

6. Isopentenyl-Diphosphate D-Isomerase, EC 5.3.3.2
   Isopentenyl Diphosphate <-> Dimethylallyl Diphosphate  (cytosol)
   Genes: (IDI1) or (IDI2)